# Carbon fixation pathways in prokaryotes - Pasteurella multocida 36950
KEGG pathway pmp00720
Organism: Pasteurella multocida 36950 (Prokaryotes > Bacteria > other Gammaproteobacteria > Pasteurella)
Genes are placed on KEGG's reference pathway by orthology. The organism may not use every step.
Class: Metabolism > Energy metabolism

## Reactions
Succinate <=> Fumarate. Quinone + Succinate <=> Hydroquinone + Fumarate (R02164, EC 1.3.5.1). Catalysed by succinate dehydrogenase flavoprotein subunit: frdA (Pmu_11120); succinate dehydrogenase iron-sulfur subunit: frdB (Pmu_11130); succinate dehydrogenase subunit C: frdC (Pmu_11140).
Fumarate <=> (S)-Malate. (S)-Malate <=> Fumarate + H2O (R01082, EC 4.2.1.2). Catalysed by fumarate hydratase, class II: fumC (Pmu_09080).
Phosphoenolpyruvate => Oxaloacetate. Orthophosphate + Oxaloacetate <=> H2O + Phosphoenolpyruvate + CO2 (R00345, EC 4.1.1.31). Catalysed by phosphoenolpyruvate carboxylase: ppc (Pmu_06120).
Oxaloacetate => (S)-Malate. (S)-Malate + NAD+ <=> Oxaloacetate + NADH + H+ (R00342, EC 1.1.1.37). Catalysed by malate dehydrogenase: mdh (Pmu_06160).

## Modules complete in this genome
Phosphate acetyltransferase-acetate kinase pathway, acetyl-CoA => acetate (M00579)
